Pantothenate and CoA biosynthesis in an organism or community that the file does not name
Subsystem of bin30.mdl (vicru93/Community-scale-metabolic-modelling-in-AD), a genome-scale metabolic model of an organism or community that the file does not name. It holds 12 reactions and 12 genes.
The model file names no subsystems; reactions are grouped by the subsystem or pathway that their identifiers have in BiGG, VMH, KEGG or MetaCyc, so a group may be only a fragment of its pathway.

- ATP + PAN -> ADP + H+ + 4-phosphopantothenate in the cytosol. ATP:pantothenate 4'-phosphotransferase (EC 2.7.1.33), encoded by bin30.fa_assembly.RAST.CDS.47 and bin30.fa_assembly.RAST.CDS.47_mRNA.
- CTP + L-Cysteine + 4-phosphopantothenate -> PPi + CMP + 2 H+ + (R)-4'-Phosphopantothenoyl-L-cysteine in the cytosol. (R)-4'-Phosphopantothenate:L-cysteine ligase (EC 6.3.2.5), encoded by bin30.fa_assembly.RAST.CDS.1401.
- H+ + (R)-4'-Phosphopantothenoyl-L-cysteine -> CO2 + Phosphopantetheine in the cytosol. N-[(R)-4'-Phosphopantothenoyl]-L-cysteine carboxy-lyase (EC 4.1.1.36), encoded by bin30.fa_assembly.RAST.CDS.1401.
- ATP + Phosphopantetheine -> PPi + Dephospho-CoA in the cytosol. ATP:pantetheine-4'-phosphate adenylyltransferase (EC 2.7.7.3), encoded by bin30.fa_assembly.RAST.CDS.356 and bin30.fa_assembly.RAST.CDS.356_mRNA.
- ATP + Dephospho-CoA -> ADP + CoA + H+ in the cytosol. ATP:dephospho-CoA 3'-phosphotransferase (EC 2.7.1.24), encoded by bin30.fa_assembly.RAST.CDS.1881 and bin30.fa_assembly.RAST.CDS.1881_mRNA.
- ATP + L-Cysteine + 4-phosphopantothenate -> PPi + AMP + 2 H+ + (R)-4'-Phosphopantothenoyl-L-cysteine in the cytosol. (R)-4'-Phosphopantothenate:L-cysteine ligase (EC 6.3.2.5, 6.3.2.51), encoded by bin30.fa_assembly.RAST.CDS.1401.
- ATP + N-Pantothenoylcysteine -> ADP + H+ + (R)-4'-Phosphopantothenoyl-L-cysteine in the cytosol. ATP:pantothenate 4'-phosphotransferase (EC 2.7.1.33), encoded by bin30.fa_assembly.RAST.CDS.47 and bin30.fa_assembly.RAST.CDS.47_mRNA.
- NADP + Pantoate <-> NADPH + H+ + 2-Dehydropantoate in the cytosol. (R)-Pantoate:NADP+ 2-oxidoreductase (EC 1.1.1.169), encoded by bin30.fa_assembly.RAST.CDS.786_mRNA and bin30.fa_assembly.RAST.CDS.786.
- ATP + Pantetheine -> ADP + H+ + Phosphopantetheine in the cytosol. ATP:pantothenate 4'-phosphotransferase (EC 2.7.1.33, 2.7.1.34), encoded by bin30.fa_assembly.RAST.CDS.47 and bin30.fa_assembly.RAST.CDS.47_mRNA.
- NADPH + H+ + ALCTT <-> NADP + 2,3-Dihydroxy-isovalerate in the cytosol. 2,3-Dihydroxy-3-methylbutanoate:NADP+ oxidoreductase (isomerizing) (EC 1.1.1.86), encoded by bin30.fa_assembly.RAST.CDS.497.
- 2,3-Dihydroxy-isovalerate -> H2O + 3-Methyl-2-oxobutanoate in the cytosol. 2,3-Dihydroxy-3-methylbutanoate hydro-lyase (EC 4.2.1.9), encoded by bin30.fa_assembly.RAST.CDS.496 and bin30.fa_assembly.RAST.CDS.496_mRNA.
- CoA + apo-ACP -> Adenosine 3-5-bisphosphate + ACP in the cytosol. CoA:apo-[acyl-carrier-protein] pantetheinephosphotransferase (EC 2.7.8.-, 2.7.8.7), no gene assigned.

Genes: bin30.fa_assembly.RAST.CDS.1401, bin30.fa_assembly.RAST.CDS.496, bin30.fa_assembly.RAST.CDS.496_mRNA, bin30.fa_assembly.RAST.CDS.1881, bin30.fa_assembly.RAST.CDS.1881_mRNA, bin30.fa_assembly.RAST.CDS.356, bin30.fa_assembly.RAST.CDS.356_mRNA, bin30.fa_assembly.RAST.CDS.47, bin30.fa_assembly.RAST.CDS.47_mRNA, bin30.fa_assembly.RAST.CDS.786_mRNA, bin30.fa_assembly.RAST.CDS.786, bin30.fa_assembly.RAST.CDS.497